Nucleotide sugar metabolism in Streptococcus sanguinis ATCC 29667
Subsystem of AGORA2 Streptococcus sanguinis ATCC 29667, a genome-scale metabolic model of Streptococcus sanguinis ATCC 29667, version 2.01. It holds 4 reactions and 8 genes.

reaction | equation | compartment | EC | gene rule | PMID
CDP-3,6-dideoxy-D-glucose 2-epimerase | CDP-3,6-dideoxy-D-glucose <-> CDP-3,6-dideoxy-D-mannose | cytosol | - | HMPREF8573_RS01810 or wecB [WP_002901734.1] | -
Glucose-1-Phosphate Thymidylyltransferase | dTTP + D-Glucose 1-phosphate + H+ -> dTDP-glucose(2-) + Diphosphate | cytosol | 2.7.7.24 | WP_002897349.1 or HMPREF8573_RS09410 | -
DTDPglucose 4, 6-Dehydratase | dTDP-glucose(2-) -> dTDP-4-dehydro-6-deoxy-alpha-D-glucose(2-) + H2O | cytosol | 4.2.1.46 | HMPREF8573_RS09400 or WP_002924290.1 | -
ATP:D-ribose-5-phosphate 1-phosphotransferase | ATP + alpha-D-Ribose 5-phosphate <-> ADP + H+ + D-Ribose 1,5-bisphosphate | cytosol | - | HMPREF8573_RS08115 or DQM63_RS05600 [WP_002900383.1] | -

Genes: HMPREF8573_RS01810, wecB, WP_002897349.1, HMPREF8573_RS09410, HMPREF8573_RS08115, DQM63_RS05600, HMPREF8573_RS09400, WP_002924290.1